De Novo Triacylglycerol Biosynthesis TG(18:0/22:4(7Z,10Z,13Z,16Z)/22:5(4Z,7Z,10Z,13Z,16Z)) (SMP0066077, PW067087)

Organism: Mus musculus
Category: Metabolite Pathway / Metabolic
Propagated by homology from SMP0018688

Description
A triglyceride (TG, triacylglycerol, TAG, or triacylglyceride) is an ester derived from glycerol and three fatty acids. Triglycerides are the main constituents of body fat in humans and other animals, as well as vegetable fat. They are also present in the blood to enable the bidirectional transference of adipose fat and blood glucose from the liver, and are a major component of human skin oils (Wikipedia). De novo biosynthesis of triglycerides is also known as the phosphatidic acid pathway, and it is mainly associated with the liver and adipose tissue. All membrane-localized enzymes are coloured dark green in the image. First, dihydroxyacetone phosphate (or glycerone phosphate) from glycolysis is used by the cytosolic enzyme glycerol-3-phosphate dehydrogenase [NAD(+)] to synthesize sn-glycerol 3-phosphate. Second, the mitochondrial outer membrane enzyme glycerol-3-phosphate acyltransferase esterifies an acyl-group to the sn-1 position of sn-glycerol 3-phosphate to form 1-acyl-sn-glycerol 3-phosphate (lysophosphatidic acid or LPA). The next three steps are localized to the endoplasmic reticulum membrane. The enzyme 1-acyl-sn-glycerol-3-phosphate acyltransferase converts LPA into phosphatidic acid (1,2-diacyl-sn-glycerol 3-phosphate) by esterifying an acyl-group to the sn-2 position of the glycerol backbone. Next, magnesium-dependent phosphatidate phosphatase catalyzes the conversion of phosphatidic acid into diacylglycerol. Last, the enzyme diacylglycerol O-acyltransferase synthesizes triacylglycerol from diacylglycerol and a fatty acyl-CoA.

Reactions
1. NADH + Dihydroxyacetone phosphate + Hydrogen Ion => NAD + Glycerol 3-phosphate; enzyme: Glycerol-3-phosphate dehydrogenase [NAD(+)], cytoplasmic (Gpd1)
2. Stearoyl-CoA + Glycerol 3-phosphate => Coenzyme A + LPA(18:0/0:0); enzyme: Glycerol-3-phosphate acyltransferase 1, mitochondrial (Gpam)
3. Transport: LPA(18:0/0:0) [Mitochondrial Outer Membrane] => LPA(18:0/0:0) [Endoplasmic Reticulum Membrane]
4. LPA(18:0/0:0) + Adrenoyl-CoA => Coenzyme A + PA(18:0/22:4(7Z,10Z,13Z,16Z)); enzyme: 1-acyl-sn-glycerol-3-phosphate acyltransferase beta (Agpat2)
5. Water + PA(18:0/22:4(7Z,10Z,13Z,16Z)) => DG(18:0/22:4(7Z,10Z,13Z,16Z)/0:0) + Phosphate; enzyme: Phosphatidate phosphatase LPIN1 (Lpin1)
6. Osbondoyl-CoA + DG(18:0/22:4(7Z,10Z,13Z,16Z)/0:0) => Coenzyme A + TG(18:0/22:4(7Z,10Z,13Z,16Z)/22:5(4Z,7Z,10Z,13Z,16Z)); enzyme: Diacylglycerol O-acyltransferase 1 (Dgat1)

Linked pathways
Glycolysis via Dihydroxyacetone phosphate

Proteins
Diacylglycerol O-acyltransferase 1 (Dgat1, Q9Z2A7); Glycerol-3-phosphate acyltransferase 1, mitochondrial (Gpam, Q61586); Phosphatidate phosphatase LPIN1 (Lpin1, Q91ZP3); 1-acyl-sn-glycerol-3-phosphate acyltransferase beta (Agpat2, Q8K3K7); Glycerol-3-phosphate dehydrogenase [NAD(+)], cytoplasmic (Gpd1, P13707)

Metabolites
Adrenoyl-CoA; Coenzyme A; DG(18:0/22:4(7Z,10Z,13Z,16Z)/0:0); Dihydroxyacetone phosphate; Glycerol 3-phosphate; Hydrogen Ion; LPA(18:0/0:0); NAD; NADH; Osbondoyl-CoA; PA(18:0/22:4(7Z,10Z,13Z,16Z)); Phosphate; Stearoyl-CoA; TG(18:0/22:4(7Z,10Z,13Z,16Z)/22:5(4Z,7Z,10Z,13Z,16Z)); Water

References
PMID 8944226, PMID 3027100, PMID 3755721, PMID 3015943, PMID 11792863, PMID 11138012, PMID 16141072